S88_minglc_871_04-11-2021 (andreas-wagner-uzh/community-assembly-2022): Propanoate metabolism
Organism: an organism or community that the file does not name
6 reactions.
The model file names no subsystems; reactions are grouped by the subsystem or pathway that their identifiers have in BiGG, VMH, KEGG or MetaCyc, so a group may be only a fragment of its pathway.

1. 3-oxopropionyl-CoA:NAD+ oxidoreductase
   NADPH + H+ + Malonyl-CoA <-> H2O + NADP + 3-Oxopropionyl-CoA  (cytosol)

2. rxn03368
   NADP + 3-Hydroxypropanoyl-CoA <-> NADPH + H+ + 3-Oxopropionyl-CoA  (cytosol)

3. Lactaldehyde:NAD+ 1-oxidoreductase
   NADH + H+ + mthgxl -> NAD + Lactaldehyde  (cytosol)

4. Malonyl-CoA:pyruvate carboxyltransferase
   Pyruvate + Malonyl-CoA <-> Acetyl-CoA + Oxaloacetate  (cytosol)

5. (S)-2-Methyl-3-oxopropanoyl-CoA:pyruvate carboxyltransferase
   Pyruvate + mmcoa-S <-> Oxaloacetate + Propionyl-CoA  (cytosol)

6. Acetyl-CoA:propanoate CoA-transferase
   ppa + Lactoyl-CoA <-> Propionyl-CoA + lac-L  (cytosol)